# Cardiolipin Biosynthesis CL(10:0/i-21:0/25:0/a-25:0) (SMP0605957)

Organism: Rattus norvegicus
Category: Metabolite Pathway / Metabolic
Propagated by homology from SMP0182372

## Summary
Cardiolipin (CL) is an important component of the inner mitochondrial membrane where it constitutes about 20% of the total lipid composition. It is essential for the optimal function of numerous enzymes that are involved in mitochondrial energy metabolism (Wikipedia). Cardiolipin biosynthesis occurs mainly in the mitochondria, but there also exists an alternative synthesis route for CDP-diacylglycerol that takes place in the endoplasmic reticulum. This second route may supplement this pathway. All membrane-localized enzymes are coloured dark green in the image. First, dihydroxyacetone phosphate (or glycerone phosphate) from glycolysis is used by the cytosolic enzyme glycerol-3-phosphate dehydrogenase [NAD(+)] to synthesize sn-glycerol 3-phosphate. Second, the mitochondrial outer membrane enzyme glycerol-3-phosphate acyltransferase esterifies an acyl-group to the sn-1 position of sn-glycerol 3-phosphate to form 1-acyl-sn-glycerol 3-phosphate (lysophosphatidic acid or LPA). Third, the enzyme 1-acyl-sn-glycerol-3-phosphate acyltransferase converts LPA into phosphatidic acid (PA or 1,2-diacyl-sn-glycerol 3-phosphate) by esterifying an acyl-group to the sn-2 position of the glycerol backbone. PA is then transferred to the inner mitochondrial membrane to continue cardiolipin synthesis. Fourth, magnesium-dependent phosphatidate cytidylyltransferase catalyzes the conversion of PA into CDP-diacylglycerol. Fifth, CDP-diacylglycerol--glycerol-3-phosphate 3-phosphatidyltransferase synthesizes phosphatidylglycerophosphate (PGP). Sixth, phosphatidylglycerophosphatase and protein-tyrosine phosphatase dephosphorylates PGP to form phosphatidylglycerol (PG). Last, cardiolipin synthase catalyzes the synthesis of cardiolipin by transferring a phosphatidyl group from a second CDP-diacylglycerol to PG. It requires a divalent metal cation cofactor.

## References
PMID 15057822, PMID 22673903, PMID 15489334, PMID 15632090